# Cardiolipin Biosynthesis CL(12:0/14:1(9Z)/16:1(11Z)/28:1(9Z)) (PW006675)

Organism: Saccharomyces cerevisiae S288C
Source: YMDB

## Proteins
Probable 1-acyl-sn-glycerol-3-phosphate acyltransferase (SLC1, YDL052C, P33333); Glycerol-3-phosphate O-acyltransferase 1 (GPT1, YBL011W, P32784); Glycerol-3-phosphate O-acyltransferase 2 (GPT2, YKR067W, P36148); Lysophospholipid acyltransferase (ALE1, YOR175C, Q08548); CDP-diacylglycerol--glycerol-3-phosphate 3-phosphatidyltransferase (PGS1, YCL004W, P25578); Phosphatidate cytidylyltransferase (CDS1, YBR029C, P38221); Cardiolipin synthase (CRD1, YDL142C, Q07560); Lipase 5 (TGL5, YOR081C, Q12043); Lipase 4 (TGL4, YKR089C, P36165); Phosphatidylglycerophosphatase GEP4, mitochondrial (GEP4, YHR100C, P38812); Taz1p (N1NWI7); Cld1p (N1P9W4); Mitochondrial distribution and morphology protein 35 (MDM35, YKL053C-A, O60200); Mitochondrial distribution and morphology protein 10 (MDM10, YAL010C, P18409); Maintenance of mitochondrial morphology protein 1 (MMM1, YLL006W, P41800); Mitochondrial distribution and morphology protein 34 (MDM34, YGL219C, P53083); Phosphatidate cytidylyltransferase, mitochondrial (TAM41, YGR046W, P53230); Protein UPS1, mitochondrial (UPS1, YLR193C, Q05776); Lysophosphatidic acid:oleoyl-CoA acyltransferase 1 (LOA1, YPR139C, Q06508); Mitochondrial distribution and morphology protein 12 (MDM12, YOL009C, Q92328)

## Metabolites
Coenzyme A; Glycerol 3-phosphate; Pyrophosphate; LPA(16:0/0:0); Cytidine triphosphate; Palmityl-CoA; Dihydroxyacetone phosphate; Cytidine monophosphate; NADPH; NADP; hexadec-2-enoyl-CoA; palmitoyl-CoA; hydron; water; phosphate; PA(16:0/16:1(9Z)); CL(12:0/14:1(9Z)/16:1(11Z)/28:1(9Z)); 1-MLCL(0:0/16:0/16:0/16:0); 2-MLCL(16:0/16:0/16:0/0:0); CDP-DG(12:0/14:1(9Z)); CDP-DG(16:1(11Z)/28:1(9Z)); PA(12:0/14:1(9Z)); PGP(16:0/16:0); PG(16:0/16:0); Glycerone phosphate

## Reactions of these enzymes among the pathway's metabolites
1. PA(12:0/14:1(9Z)) + Hydrogen Ion + Cytidine triphosphate => Pyrophosphate + CDP-DG(12:0/14:1(9Z)); enzyme: Phosphatidate cytidylyltransferase (CDS1), Phosphatidate cytidylyltransferase, mitochondrial (TAM41)
2. CDP-DG(12:0/14:1(9Z)) + Glycerol 3-phosphate => PGP(16:0/16:0) + Hydrogen Ion + Cytidine monophosphate; enzyme: CDP-diacylglycerol--glycerol-3-phosphate 3-phosphatidyltransferase (PGS1)
3. PGP(16:0/16:0) + water => phosphate + PG(16:0/16:0); enzyme: Phosphatidylglycerophosphatase GEP4, mitochondrial (GEP4)
4. PG(16:0/16:0) + CDP-DG(16:1(11Z)/28:1(9Z)) => Cytidine monophosphate + Hydrogen Ion + CL(12:0/14:1(9Z)/16:1(11Z)/28:1(9Z)); enzyme: Cardiolipin synthase (CRD1)
5. CL(12:0/14:1(9Z)/16:1(11Z)/28:1(9Z)) => 1-MLCL(0:0/16:0/16:0/16:0); enzyme: Cld1p (N1P9W4)
6. 2-MLCL(16:0/16:0/16:0/0:0) => CL(12:0/14:1(9Z)/16:1(11Z)/28:1(9Z)); enzyme: Taz1p (N1NWI7)